GLYOXYLATE AND DICARBOXYLATE METABOLISM in an organism or community that the file does not name
Subsystem of AUG15_reduced_model_CF_WT_P4_Bio143 (LewisLabUCSD/iCHO3K), a genome-scale metabolic model of an organism or community that the file does not name. It holds 7 reactions and 25 genes.

reaction | equation | compartment | EC | gene rule | PMID
GLXO1: glyoxylate oxidase | h2o + NAD+ + glyoxylate -> 2 H+ + NADH + oxalate | cytosol | - | Ldha or Ldhb or Uevld or LOC100751672 | -
HPYRR2x: hydroxypyruvate reductase (NADH) | H+ + NADH + hydroxypyruvate -> NAD+ + (s)-glycerate | cytosol | - | Grhpr or Ldhb or Ldha or LOC100770821 | -
HPYRRx: hydroxypyruvate reductase (NADH) | H+ + NADH + hydroxypyruvate -> NAD+ + d-glycerate | cytosol | 1.1.1.26, 1.1.1.29, 1.1.1.81 | Grhpr or Ldhb or Ldha or LOC100770821 | -
GLYCK2: glycerate kinase | atp c10h12n5o13p3 + d-glycerate -> H+ + adp c10h12n5o10p2 + d-glycerate 2-phosphate | cytosol | 2.7.1.165, 2.7.1.31 | Glyctk | -
KHK2: ketohexokinase (D-xylulose) | atp c10h12n5o13p3 + d-xylulose -> H+ + adp c10h12n5o10p2 + d-xylulose 1-phosphate | cytosol | - | Khk | -
FBA4: D-Fructose 1-phosphate D-glyceraldehyde-3-phosphate-lyase | d-xylulose 1-phosphate <-> dihydroxyacetone phosphate + glycolaldehyde | cytosol | 4.1.2.19 | Aldoa or Aldoc or Aldob or LOC100753853 | -
GCALDD: Glycolaldehyde dehydrogenase | h2o + NAD+ + glycolaldehyde -> 2 H+ + NADH + glycolate c2h3o3 | cytosol | 1.2.1.21 | Aldh1a3 or LOC100755596 or LOC100761706 or LOC100768654 or LOC100757658 or LOC100757371 or LOC100768367 or Aldh7a1 or Aldh9a1 or Aldh3b2 or Aldh1a2 or LOC100756470 or Aldh8a1 | -

Genes: Aldoa, Aldoc, Aldob, LOC100753853, Aldh1a3, LOC100755596, LOC100761706, LOC100768654, LOC100757658, LOC100757371, LOC100768367, Aldh7a1, Aldh9a1, Aldh3b2, Aldh1a2, LOC100756470, Aldh8a1, Ldha, Ldhb, Uevld, LOC100751672, Glyctk, Grhpr, LOC100770821, Khk